565042.3 (emmamglass/ProbioticsAndWomensHealth): Glycerophospholipid metabolism
Organism: Bifidobacterium longum subsp. longum JCM 1217
12 reactions and 8 genes.
The model file names no subsystems; reactions are grouped by the subsystem or pathway that their identifiers have in BiGG, VMH, KEGG or MetaCyc, so a group may be only a fragment of its pathway.
Gene identifiers with a prefix, such as tth:TT_C0815, appear to be sequence matches in KEGG and can belong to other species.

reaction | equation | compartment | EC | gene rule | PMID
Phsophatidyl-L-serine carboxy-lyase | ps_BS + H+ <-> Phosphatidylethanolamine + CO2 | cytosol | 4.1.1.65 | tth:TT_C0815 | -
CTP:phosphatidate cytidyltransferase | CTP + 1,2-diacyl-sn-glycerol 3-phosphate <-> PPi + CDP-diacylglycerol | cytosol | 2.7.7.41 | blo:BL1507 | -
CDPdiacylglycerol:sn-glycerol-3-phosphate 3-phosphatidyltransferase | CDP-diacylglycerol + Glycerol-3-phosphate <-> Phosphatidylglycerophosphate + CMP + H+ | cytosol | 2.7.8.5 | blj:BLD_0280 | -
Phosphatidylglycerophosphate phosphohydrolase | H2O + Phosphatidylglycerophosphate <-> Phosphate + Phosphatidylglycerol | cytosol | 3.1.3.27 | eri:EEI45_02370 | -
Cdp-Diacylglycerol:Phosphatidylglycerol 3-Phosphatidyltransferase | CDP-diacylglycerol + Phosphatidylglycerol <-> Cardiolipin + CMP + H+ | cytosol | 2.7.8.- | blm:BLLJ_0869 | -
cardiolipin synthase | 2 Phosphatidylglycerol <-> Glycerol + Cardiolipin | cytosol | 2.7.8.- | anr:Ana3638_18280 | -
Phosphatidylglycerol cholinephosphohydrolase | Phosphatidylglycerol + H2O <-> H+ + Glycerol-3-phosphate + 1,2-Diacyl-sn-glycerol | cytosol | 3.1.4.3 | - | -
1.1.1.8-RXN | NAD + Glycerol-3-phosphate <-> Glycerone-phosphate + NADH + H+ | cytosol | 1.1.1.8, 1.1.1.94 | blo:BL0346 | -
Glycerol-3-Phosphate Dehydrogenase (Nad(P)+)-(Nadp) | NADP + Glycerol-3-phosphate <-> NADPH + H+ + Glycerone-phosphate | cytosol | 1.1.1.94 | blo:BL0346 | -
CTP:sn-glycerol-3-phosphate cytidylyltransferase | CTP + Glycerol-3-phosphate <-> CDPglycerol + PPi | cytosol | 2.7.7.39 | - | -
Glycerophosphodiester phosphodiesterase (Glycerophosphoethanolamine) | Glycerophosphoethanolamine + H2O -> Aminoethanol + H+ + Glycerol-3-phosphate | cytosol | 3.1.4.2, 3.1.4.46 | bon:A361_18640 | -
Sn-Glycero-3-Phosphocholine Glycerophosphohydrolase | Glycerophosphocholine + H2O -> Choline + H+ + Glycerol-3-phosphate | cytosol | 3.1.4.2, 3.1.4.46 | bon:A361_18640 | -